Phenylalanine metabolism in Bacteroidales bacterium UBA1745
Subsystem of 1950427.0 (lanl/friendlyNets), a genome-scale metabolic model of Bacteroidales bacterium UBA1745. It holds 3 reactions and 8 genes.
The model file names no subsystems; reactions are grouped by the subsystem or pathway that their identifiers have in BiGG, VMH, KEGG or MetaCyc, so a group may be only a fragment of its pathway.

1. acetaldehyde:NAD+ oxidoreductase (CoA-acetylating) (rxn00171_c0), EC 1.2.1.10
   Acetaldehyde + NAD + CoA <-> NADH + Acetyl-CoA + H+  (cytosol)
   Genes: MDA3824282.1 or MDA3821900.1 or MDA3821302.1 or MDA3823332.1 or MDA3824282.1

2. 4-hydroxy-2-oxopentanoate pyruvate-lyase (acetaldehyde-forming) (rxn00540_c0), EC 4.1.3.39
   Pyruvate + Acetaldehyde <-> 4-Hydroxy-2-oxovalerate  (cytosol)
   Genes: MDA3823452.1

3. L-Phenylalanine:2-oxoglutarate aminotransferase (rxn00493_c0), EC 2.6.1.1, 2.6.1.5, 2.6.1.57
   2-Oxoglutarate + L-Phenylalanine <-> L-Glutamate + Phenylpyruvate  (cytosol)
   Genes: MDA3823002.1 or MDA3822696.1 or MDA3823045.1

Genes: MDA3824282.1, MDA3821900.1, MDA3821302.1, MDA3823332.1, MDA3823452.1, MDA3823002.1, MDA3822696.1, MDA3823045.1